One subsystem of SRR9220047.asm1 (Gibbons-Lab/2021_microbiome_course_data), a genome-scale metabolic model of an organism or community that the file does not name: 77 reactions and 2 genes.
The model file names no subsystems; reactions are grouped by the subsystem or pathway that their identifiers have in BiGG, VMH, KEGG or MetaCyc, so a group may be only a fragment of its pathway.

- (R)-Propane-1,2-diol [extracellular space] <-> (R)-Propane-1,2-diol [periplasm]. (R)-Propane-1,2-diol transport via diffusion (extracellular to periplasm), no gene assigned.
- 4-Aminobutanoate [extracellular space] <-> 4-Aminobutanoate [periplasm]. 4-aminobutyrate transport via diffusion (extracellular to periplasm), no gene assigned.
- N-Acetyl-D-glucosamine [extracellular space] <-> N-Acetyl-D-glucosamine [periplasm]. N-Acetyl-D-glucosamine transport via diffusion (extracellular to periplasm), no gene assigned.
- N-Acetyl-D-mannosamine [extracellular space] <-> N-Acetyl-D-mannosamine [periplasm]. N-acetyl-D-mannosamine transport via diffusion (extracellular to periplasm), no gene assigned.
- N-Acetylmuramate [extracellular space] -> N-Acetylmuramate [periplasm]. N-acetylmuramate transport via diffusion (extracellular to periplasm), no gene assigned.
- Adenine [extracellular space] <-> Adenine [periplasm]. Adenine transport via diffusion (extracellular to periplasm), no gene assigned.
- L-Alanine [extracellular space] <-> L-Alanine [periplasm]. L-alanine transport via diffusion (extracellular to periplasm), no gene assigned.
- N-Acetyl-D-glucosamine(anhydrous)N-Acetylmuramic acid [extracellular space] <-> N-Acetyl-D-glucosamine(anhydrous)N-Acetylmuramic acid [periplasm]. GlcNAc-anhMurNAc transport via diffusion (extracellular to periplasm), no gene assigned.
- Arbutin [extracellular space] -> Arbutin [periplasm]. Arbutin transport via diffusion (extracellular to periplasm), no gene assigned.
- L-Asparagine [extracellular space] <-> L-Asparagine [periplasm]. L-asparagine transport via diffusion (extracellular to periplasm), no gene assigned.
- Beta-Alanine [extracellular space] <-> Beta-Alanine [periplasm]. Beta-alanine transport via diffusion (extracellular to periplasm), no gene assigned.
- Butyrate (n-C4:0) [extracellular space] <-> Butyrate (n-C4:0) [periplasm]. Butyrate transport via diffusion (extracellular to periplasm), no gene assigned.
- Calcium [extracellular space] <-> Calcium [periplasm]. Calcium (Ca+2) transport via diffusion (extracellular to periplasm) (EC 3.6.3.8), no gene assigned.
- Cadmium [extracellular space] <-> Cadmium [periplasm]. Cadmium (Cd+2) transport via diffusion (extracellular to periplasm), no gene assigned.
- N,N'-diacetylchitobiose [extracellular space] <-> N,N'-diacetylchitobiose [periplasm]. Chitobiose transport via diffusion (extracellular to periplasm), no gene assigned.
- Citrate [extracellular space] <-> Citrate [periplasm]. Citrate transport via diffusion (extracellular to periplasm), no gene assigned.
- Chloramphenicol [extracellular space] <-> Chloramphenicol [periplasm]. Chloramphenicol transport via diffusion (extracellular to periplasm), no gene assigned.
- CO2 [extracellular space] <-> CO2 [periplasm]. CO2 transport via diffusion (extracellular to periplasm), spontaneous (no gene).
- L-Carnitine [extracellular space] <-> L-Carnitine [periplasm]. L-carnitine transport via diffusion (extracellular to periplasm), no gene assigned.
- Cu+ [extracellular space] <-> Cu+ [periplasm]. Copper (Cu+1) transport via diffusion (extracellular to periplasm), no gene assigned.
- Cytidine [extracellular space] <-> Cytidine [periplasm]. Cytidine transport via diffusion (extracellular to periplasm), no gene assigned.
- D-Serine [extracellular space] <-> D-Serine [periplasm]. D-serine transport via diffusion (extracellular to periplasm), no gene assigned.
- Ethanolamine [extracellular space] <-> Ethanolamine [periplasm]. Ethanolamine transport via diffusion (extracellular), no gene assigned.
- Fe2+ [extracellular space] <-> Fe2+ [periplasm]. Iron (II) transport via diffusion (extracellular to periplasm), encoded by k141_116_73.
- D-Fructose [extracellular space] <-> D-Fructose [periplasm]. D-fructose transport via diffusion (extracellular to periplasm), no gene assigned.
- Sn-Glycero-3-phosphocholine [extracellular space] <-> Sn-Glycero-3-phosphocholine [periplasm]. Glycero-3-phosphocholine transport via diffusion (extracellular to periplasm), no gene assigned.
- Sn-Glycero-3-phosphoethanolamine [extracellular space] <-> Sn-Glycero-3-phosphoethanolamine [periplasm]. Glycero-3-phosphoethanolamine transport via diffusion (extracellular to periplasm), no gene assigned.
- Sn-Glycero-3-phospho-1-inositol [extracellular space] <-> Sn-Glycero-3-phospho-1-inositol [periplasm]. Glycero-3-phospho-1-inositol transport via diffusion (extracellular to periplasm), no gene assigned.
- Glycerophosphoserine [extracellular space] <-> Glycerophosphoserine [periplasm]. Glycerophosphserine transport via diffusion (extracellular to periplasm), no gene assigned.
- D-Galactonate [extracellular space] <-> D-Galactonate [periplasm]. D-galactonate transport via diffusion (extracellular to periplasm), no gene assigned.
- D-Galactarate [extracellular space] <-> D-Galactarate [periplasm]. D-galactarte transport via diffusion (extracellular to periplasm), no gene assigned.
- D-Glucosamine [extracellular space] <-> D-Glucosamine [periplasm]. D-glucosamine transport via diffusion (extracellular to periplasm), no gene assigned.
- D-Glucarate [extracellular space] <-> D-Glucarate [periplasm]. D-glucarate transport via diffusion (extracellular to periplasm), no gene assigned.
- D-Glucuronate [extracellular space] <-> D-Glucuronate [periplasm]. D-glucuronat transport via diffusion (extracellular to periplasm), no gene assigned.
- L-Glutamine [extracellular space] <-> L-Glutamine [periplasm]. L-glutamine transport via diffusion (extracellular to periplasm), no gene assigned.
- L-Glutamate [extracellular space] <-> L-Glutamate [periplasm]. L-glutamate transport via diffusion (extracellular to periplasm), no gene assigned.
- Glycine betaine [extracellular space] <-> Glycine betaine [periplasm]. Glycine betaine transport via diffusion (extracellular to periplasm), no gene assigned.
- Glycerol 2-phosphate [extracellular space] <-> Glycerol 2-phosphate [periplasm]. Glycerol-2-phosphate transport via diffusion (extracellular to periplasm), no gene assigned.
- (R)-Glycerate [extracellular space] <-> (R)-Glycerate [periplasm]. D-glycerate transport via diffusion (extracellular to periplasm), no gene assigned.
- H2O [extracellular space] <-> H2O [periplasm]. H2O transport via diffusion (extracellular to periplasm), spontaneous (no gene).
- L-Histidine [extracellular space] <-> L-Histidine [periplasm]. L-histidine transport via diffusion (extracellular to periplasm), no gene assigned.
- Isocitrate [extracellular space] <-> Isocitrate [periplasm]. Citrate transport via diffusion extracellular to periplasm, no gene assigned.
- L-alanine-L-glutamate [extracellular space] <-> L-alanine-L-glutamate [periplasm]. L-alanyl-L-glutamate transport via diffusion (extracellular to periplasm), no gene assigned.
- L-Lysine [extracellular space] <-> L-Lysine [periplasm]. L-lysine transport via diffusion (extracellular to periplasm), no gene assigned.
- 2(alpha-D-Mannosyl)-D-glycerate [extracellular space] <-> 2(alpha-D-Mannosyl)-D-glycerate [periplasm]. 2-O-alpha-mannosyl-D-glycerate transport via diffusion (extracellular to periplasm), no gene assigned.
- D-Mannose [extracellular space] <-> D-Mannose [periplasm]. D-mannose transport via diffusion (extracellular to periplasm), no gene assigned.
- Magnesium [extracellular space] <-> Magnesium [periplasm]. Magnesium (Mg+2) transport via diffusion (extracellular to periplasm), no gene assigned.
- Nitrous oxide [extracellular space] <-> Nitrous oxide [periplasm]. Nitrious oxide transport via diffusion (extracellular to periplasm), no gene assigned.
- Ammonium [extracellular space] <-> Ammonium [periplasm]. Ammonia transport via diffusion (extracellular to periplasm), spontaneous (no gene).
- Nickel [extracellular space] <-> Nickel [periplasm]. Nickel transport via diffusion (extracellular to periplasm), no gene assigned.
- Nitrate [extracellular space] <-> Nitrate [periplasm]. Nitrate transport via diffusion (extracellular to periplasm), no gene assigned.
- O2 [extracellular space] <-> O2 [periplasm]. Oxygen transport via diffusion (extracellular to periplasm), spontaneous (no gene).
- Ornithine [extracellular space] <-> Ornithine [periplasm]. Ornithine transport via diffusion (extracellular to periplasm), no gene assigned.
- Phenylacetaldehyde [extracellular space] <-> Phenylacetaldehyde [periplasm]. Phenethylacetaldehyde transport via diffusion (extracellular to periplasm), no gene assigned.
- Phenethylamine [extracellular space] <-> Phenethylamine [periplasm]. Phenethylamine transport via diffusion (extracellular to periplasm), no gene assigned.
- L-Phenylalanine [extracellular space] <-> L-Phenylalanine [periplasm]. L-phenylalanine transport via diffusion (extracellular to periplasm), no gene assigned.
- L-Proline [extracellular space] <-> L-Proline [periplasm]. L-proline transport via diffusion (extracellular to periplasm), no gene assigned.
- Putrescine [extracellular space] <-> Putrescine [periplasm]. Putrescine transport via diffusion (extracellular to periplasm), no gene assigned.
- D-Ribose [extracellular space] <-> D-Ribose [periplasm]. Ribose transport via diffusion (extracellular to periplasm), no gene assigned.
- Selenate [extracellular space] <-> Selenate [periplasm]. Selenate transport via diffusion (extracellular to periplasm), no gene assigned.
- L-Serine [extracellular space] <-> L-Serine [periplasm]. L-serine transport via diffusion (extracellular to periplasm), no gene assigned.
- Selenite [extracellular space] <-> Selenite [periplasm]. Selenite transport via diffusion (extracellular to periplasm), no gene assigned.
- Sulfite [extracellular space] <-> Sulfite [periplasm]. Sulfite transport via diffusion (extracellular to periplasm), no gene assigned.
- Sulfate [extracellular space] <-> Sulfate [periplasm]. Sulfate transport via diffusion (extracellular to periplasm), encoded by k141_178_17.
- Spermidine [extracellular space] <-> Spermidine [periplasm]. Spermidine transport via diffusion (extracellular to periplasm), no gene assigned.
- Succinate [extracellular space] <-> Succinate [periplasm]. Succinate transport via diffusion (extracellular to periplasm), no gene assigned.
- Sucrose [extracellular space] <-> Sucrose [periplasm]. Sucrose transport transport via diffusion (extracellular to periplasm), no gene assigned.
- Tetrathionate [extracellular space] <-> Tetrathionate [periplasm]. Tetrathionate transport via diffusion extracellular to periplasm, no gene assigned.
- Thymidine [extracellular space] <-> Thymidine [periplasm]. Thymidine transport via diffusion (extracellular to periplasm), no gene assigned.
- L-Threonine [extracellular space] <-> L-Threonine [periplasm]. L-threonine transport via diffusion (extracellular to periplasm), no gene assigned.
- Trehalose [extracellular space] <-> Trehalose [periplasm]. Trehalose transport via diffusion (extracellular to periplasm), no gene assigned.
- L-Tryptophan [extracellular space] <-> L-Tryptophan [periplasm]. L-tryptophan transport via diffusion (extracellular to periplasm), no gene assigned.
- Tetracycline [extracellular space] <-> Tetracycline [periplasm]. Tetracycline transport via diffusion (extracellular to periplasm), no gene assigned.
- L-Tyrosine [extracellular space] <-> L-Tyrosine [periplasm]. L-tyrosine transport via diffusion (extracellular to periplasm), no gene assigned.
- Urate [extracellular space] <-> Urate [periplasm]. Uric acid transport, no gene assigned.
- Uracil [extracellular space] <-> Uracil [periplasm]. Uracil transport via diffusion (extracellular to periplasm), no gene assigned.
- D-Xylose [extracellular space] <-> D-Xylose [periplasm]. D-xylose transport via diffusion (extracellular to periplasm), no gene assigned.

Genes: k141_116_73, k141_178_17

Subsystem: Transport, Outer Membrane Porin